Fructose and mannose metabolism in Bacteroides sp. 43_108
Subsystem of 1896974.0 (lanl/friendlyNets), a genome-scale metabolic model of Bacteroides sp. 43_108. It holds 14 reactions and 14 genes.
The model file names no subsystems; reactions are grouped by the subsystem or pathway that their identifiers have in BiGG, VMH, KEGG or MetaCyc, so a group may be only a fragment of its pathway.

- D-fructose-1-phosphate ⇌ D-Glyceraldehyde + Glycerone-phosphate in the cytosol. D-Fructose 1-phosphate D-glyceraldehyde-3-phosphate-lyase (EC 4.1.2.13), encoded by OKZ26472.1.
- L-Rhamnulose 1-phosphate ⇌ Glycerone-phosphate + L-Lactaldehyde in the cytosol. L-Rhamnulose-1-phosphate lactaldehyde-lyase (EC 4.1.2.19), encoded by OKZ20303.1.
- GDP-L-fucose + NADP ⇌ NADPH + H+ + GDP-4-dehydro-D-rhamnose in the cytosol. GDP-L-fucose:NADP+ 4-oxidoreductase (3,5-epimerizing) (EC 1.1.1.271), encoded by OKZ24820.1 or OKZ21195.1.
- Sorbitol + NAD ⇌ NADH + H+ + D-Fructose in the cytosol. D-Glucitol:NAD+ 2-oxidoreductase (EC 1.1.1.124, 1.1.1.138, 1.1.1.14), encoded by OKZ23850.1.
- L-Fucose ⇌ L-Fuculose in the cytosol. L-fucose aldose-ketose-isomerase (EC 5.3.1.25, 5.3.1.3), encoded by OKZ17261.1.
- L-Rhamnose ⇌ L-Rhamnulose in the cytosol. L-Rhamnose ketol-isomerase (EC 5.3.1.14), encoded by OKZ20305.1.
- L-Rhamnulose + ATP → L-Rhamnulose 1-phosphate + ADP + H+ in the cytosol. ATP:L-rhamnulose 1-phosphotransferase (EC 2.7.1.5), encoded by OKZ20306.1.
- beta-L-Rhamnose ⇌ L-Rhamnulose in the cytosol. L-Rhamnose ketol-isomerase (EC 5.3.1.14), encoded by OKZ20305.1.
- alpha-L-Rhamnose ⇌ L-Rhamnulose in the cytosol. L-Rhamnose ketol-isomerase (EC 5.3.1.14), encoded by OKZ20305.1.
- D-mannose-6-phosphate ⇌ D-Mannose1-phosphate in the cytosol. D-Mannose 6-phosphate 1,6-phosphomutase (EC 5.4.2.8), encoded by OKZ26250.1.
- GTP + D-Mannose1-phosphate → PPi + GDP-mannose in the cytosol. GTP:alpha-D-mannose-1-phosphate guanylyltransferase (EC 2.7.7.13), encoded by OKZ22838.1 or OKZ23952.1.
- GDP-mannose → H2O + GDP-4-dehydro-D-rhamnose in the cytosol. GDP-mannose 4,6-hydro-lyase (GDP-4-dehydro-6-deoxy-D-mannose-forming) (EC 4.2.1.47), encoded by OKZ10918.1 or OKZ24821.1 or OKZ21194.1.
- GDP + D-Mannose1-phosphate → Phosphate + GDP-mannose in the cytosol. GDP:D-mannose-1-phosphate guanylyltransferase (EC 2.7.7.22), encoded by OKZ22838.1 or OKZ23952.1.
- D-mannose-6-phosphate → 6-O-phosphonato-beta-D-fructofuranose in the cytosol. D-mannose-6-phosphate aldose-ketose-isomerase (EC 5.3.1.8), no gene assigned.

Genes: OKZ10918.1, OKZ24821.1, OKZ21194.1, OKZ22838.1, OKZ23952.1, OKZ20306.1, OKZ26472.1, OKZ24820.1, OKZ21195.1, OKZ23850.1, OKZ17261.1, OKZ20305.1, OKZ20303.1, OKZ26250.1